AGORA 1.03 Bifidobacterium bifidum BGN4: Vitamin B2 metabolism
Organism: Bifidobacterium bifidum BGN4
6 reactions and 6 genes.

- 4 Fe2+ + 4 H+ + O2 → 4 Fe3+ + 2 H2O in the cytosol. Ferroxidase (EC 1.16.3.1), encoded by 484020.6.peg.29.
- ATP + GTP → AMP + Guanosine 3-diphosphate 5-triphosphate + H+ in the cytosol. GTP diphosphokinase (EC 2.7.6.5), encoded by 484020.6.peg.1246 or 484020.6.peg.1280.
- H2O + NMN → phosphate + N-Ribosylnicotinamide in the cytosol. 5-Nucleotidase (dTMP) (EC 3.1.3.35, 3.1.3.5, 3.1.3.89), encoded by 484020.6.peg.1507.
- ATP + Riboflavin → ADP + FMN + H+ in the cytosol. Riboflavin Kinase (EC 2.7.1.26), encoded by 484020.6.peg.1521 and 484020.6.peg.1521.
- ATP + FMN + H+ → FAD + Diphosphate in the cytosol. FMN Adenylyltransferase (EC 2.7.7.2), encoded by 484020.6.peg.1521 and 484020.6.peg.1521.
- FMN + H+ + NADPH → Reduced FMN + NADP+ in the cytosol. FMN reductase (EC 1.5.1.-, 1.5.1.38, 1.5.1.39), encoded by 484020.6.peg.1834.

Genes: 484020.6.peg.29, 484020.6.peg.1521, 484020.6.peg.1834, 484020.6.peg.1246, 484020.6.peg.1280, 484020.6.peg.1507